One subsystem of . (ModelSEED/MicrobiomeNotebooks), a genome-scale metabolic model of Parabacteroides johnsonii DSM 18315: 9 reactions and 7 genes.
The model file names no subsystems; reactions are grouped by the subsystem or pathway that their identifiers have in BiGG, VMH, KEGG or MetaCyc, so a group may be only a fragment of its pathway.

1. 3-oxo-pimeloyl-[acp] methyl ester reductase, EC 1.1.1.100
   NADPH + H+ + 3-Ketopimeloyl-ACP-methyl-esters <-> NADP + 3-hydroxypimeloyl-ACP-methyl-esters  (cytosol)
   Genes: HENFFC_09935 or HENFFC_09935 or HENFFC_08800

2. RXN-11481, EC 4.2.1.59
   3-hydroxypimeloyl-ACP-methyl-esters -> H2O + Enoylpimeloyl-ACP-methyl-esters  (cytosol)
   Genes: HENFFC_01770

3. RXN-11482, EC 1.3.1.10
   NADPH + H+ + Enoylpimeloyl-ACP-methyl-esters <-> NADP + O-[S-(6-methoxycarbonylhexanoyl)pantetheine-4'-phosphoryl]-L-serine(1-) residue  (cytosol)
   Genes: HENFFC_14730

4. [c0], EC 2.1.1.197
   S-Adenosyl-L-methionine + Malonyl-acyl-carrierprotein- <-> S-Adenosyl-homocysteine + Malonyl-acp-methyl-ester  (cytosol)
   Genes: HENFFC_10520

5. 3-oxo-glutaryl-[acp] methyl ester synthase
   Malonyl-acyl-carrierprotein- + Malonyl-acp-methyl-ester <-> CO2 + ACP + 3-Ketoglutaryl-ACP-methyl-ester  (cytosol)
   Genes: HENFFC_16740

6. 3-oxo-glutaryl-[acp] methyl ester reductase, EC 1.1.1.100
   NADPH + H+ + 3-Ketoglutaryl-ACP-methyl-ester <-> NADP + 3-Hydroxyglutaryl-ACP-methyl-ester  (cytosol)
   Genes: HENFFC_09935 or HENFFC_08800

7. RXN-11477, EC 4.2.1.59
   3-Hydroxyglutaryl-ACP-methyl-ester -> H2O + Enoylglutaryl-ACP-methyl-esters  (cytosol)
   Genes: HENFFC_01770

8. RXN-11478, EC 1.3.1.10
   NADPH + H+ + Enoylglutaryl-ACP-methyl-esters <-> NADP + Glutaryl-ACP-methyl-esters  (cytosol)
   Genes: HENFFC_14730

9. biotin synthase, EC 2.8.1.6
   2 S-Adenosyl-L-methionine + L-Cysteine + Dethiobiotin -> L-Alanine + 2 L-Methionine + BIOT + 2 5'-Deoxyadenosine  (cytosol)
   Genes: HENFFC_10500

Subsystem: biotin biosynthesis I